Carnobacterium_maltaromaticum_A41_bc85_testmultiplegenomes (TheMEMOLab/SalmonMicrobialGenomeAtlas_SMGA): Glycine, serine and threonine metabolism
Organism: Carnobacterium maltaromaticum
19 reactions and 36 genes.
The model file names no subsystems; reactions are grouped by the subsystem or pathway that their identifiers have in BiGG, VMH, KEGG or MetaCyc, so a group may be only a fragment of its pathway.

- ATP + L-Aspartate ⇌ ADP + 4-Phospho-L-aspartate in the cytosol. ATP L aspartate 4 phosphotransferase (EC 2.7.2.4), encoded by Carnobacterium_maltaromaticum_A41_bc85__testmultiplegenomes.RAST.CDS.2707 or Carnobacterium_maltaromaticum_A41_bc85__testmultiplegenomes.RAST.CDS.2708 or Carnobacterium_maltaromaticum_A41_bc85__testmultiplegenomes.RAST.CDS.838.
- H+ + Nicotinamide adenine dinucleotide phosphate - reduced + 4-Phospho-L-aspartate → Phosphate + Nicotinamide adenine dinucleotide phosphate + L-Aspartate 4-semialdehyde in the cytosol. L Aspartate 4 semialdehyde NADP plus oxidoreductase phosphorylating (EC 1.2.1.11), encoded by Carnobacterium_maltaromaticum_A41_bc85__testmultiplegenomes.RAST.CDS.1678 or Carnobacterium_maltaromaticum_A41_bc85__testmultiplegenomes.RAST.CDS.1677.
- Nicotinamide adenine dinucleotide + L-Homoserine ⇌ H+ + Nicotinamide adenine dinucleotide - reduced + L-Aspartate 4-semialdehyde in the cytosol. L Homoserine NAD plus oxidoreductase (EC 1.1.1.3), encoded by Carnobacterium_maltaromaticum_A41_bc85__testmultiplegenomes.RAST.CDS.2717.
- Nicotinamide adenine dinucleotide phosphate + L-Homoserine ⇌ H+ + Nicotinamide adenine dinucleotide phosphate - reduced + L-Aspartate 4-semialdehyde in the cytosol. L homoserine NADP plus oxidoreductase (EC 1.1.1.3), encoded by Carnobacterium_maltaromaticum_A41_bc85__testmultiplegenomes.RAST.CDS.2717.
- H2O + O-Phospho-L-serine → Phosphate + L-Serine in the cytosol. O phospho L serine phosphohydrolase (EC 3.1.3.3), encoded by Carnobacterium_maltaromaticum_A41_bc85__testmultiplegenomes.RAST.CDS.252.
- L-Serine → Pyruvate + Ammonium in the cytosol. L serine ammonia lyase (EC 4.2.1.13, 4.3.1.17, 4.3.1.19), encoded by (Carnobacterium_maltaromaticum_A41_bc85__testmultiplegenomes.RAST.CDS.1747 and (Carnobacterium_maltaromaticum_A41_bc85__testmultiplegenomes.RAST.CDS.1750 or Carnobacterium_maltaromaticum_A41_bc85__testmultiplegenomes.RAST.CDS.1748 or Carnobacterium_maltaromaticum_A41_bc85__testmultiplegenomes.RAST.CDS.1749)) or (Carnobacterium_maltaromaticum_A41_bc85__testmultiplegenomes.RAST.CDS.4230 or Carnobacterium_maltaromaticum_A41_bc85__testmultiplegenomes.RAST.CDS.4229).
- Pyruvate + L-Serine ⇌ L-Alanine + Hydroxypyruvate in the cytosol. L Serine pyruvate aminotransferase (EC 2.6.1.51), encoded by Carnobacterium_maltaromaticum_A41_bc85__testmultiplegenomes.RAST.CDS.2021.
- H2O + Glycine + 5,10-Methylenetetrahydrofolate ⇌ L-Serine + 5,6,7,8-Tetrahydrofolate in the cytosol. 5 10 Methylenetetrahydrofolate glycine hydroxymethyltransferase (EC 2.1.2.1), encoded by Carnobacterium_maltaromaticum_A41_bc85__testmultiplegenomes.RAST.CDS.954.
- L-Serine + C'-(3-Indolyl)-glycerol 3-phosphate → H2O + L-Tryptophan + Glyceraldehyde 3-phosphate in the cytosol. L serine hydro lyase adding 1 C indol 3 ylglycerol 3 phosphate L tryptophan and glyceraldehyde 3 phosphate forming (EC 4.2.1.20), encoded by Carnobacterium_maltaromaticum_A41_bc85__testmultiplegenomes.RAST.CDS.1971 and Carnobacterium_maltaromaticum_A41_bc85__testmultiplegenomes.RAST.CDS.1972.
- L-Serine + L-Homocysteine ⇌ H2O + L-Cystathionine in the cytosol. L serine hydro lyase adding homocysteine L cystathionine forming (EC 4.2.1.22), encoded by Carnobacterium_maltaromaticum_A41_bc85__testmultiplegenomes.RAST.CDS.87.
- H2O + L-Cystathionine → Ammonium + L-Cysteine + 2-Oxobutanoate in the cytosol. L cystathionine cysteine lyase deaminating 2 oxobutanoate forming (EC 4.4.1.1), encoded by Carnobacterium_maltaromaticum_A41_bc85__testmultiplegenomes.RAST.CDS.86 or Carnobacterium_maltaromaticum_A41_bc85__testmultiplegenomes.RAST.CDS.85 or Carnobacterium_maltaromaticum_A41_bc85__testmultiplegenomes.RAST.CDS.1279 or Carnobacterium_maltaromaticum_A41_bc85__testmultiplegenomes.RAST.CDS.1280.
- 5,6,7,8-Tetrahydrofolate + S Aminomethyldihydrolipoylprotein → Ammonium + 5,10-Methylenetetrahydrofolate + Dihydrolipolprotein in the cytosol. S aminomethyldihydrolipoylprotein 6S tetrahydrofolate aminomethyltransferase ammonia forming (EC 2.1.2.10), encoded by Carnobacterium_maltaromaticum_A41_bc85__testmultiplegenomes.RAST.CDS.1149.
- ATP + glyc_R → ADP + H+ + 3-Phospho-D-glycerate in the cytosol. ATP R glycerate 3 phosphotransferase (EC 2.7.1.31), encoded by Carnobacterium_maltaromaticum_A41_bc85__testmultiplegenomes.RAST.CDS.2817 or Carnobacterium_maltaromaticum_A41_bc85__testmultiplegenomes.RAST.CDS.2818.
- Nicotinamide adenine dinucleotide + 3-Phospho-D-glycerate ⇌ H+ + Nicotinamide adenine dinucleotide - reduced + 3-Phosphohydroxypyruvate in the cytosol. 3 Phospho D glycerate NAD plus 2 oxidoreductase (EC 1.1.1.95), encoded by Carnobacterium_maltaromaticum_A41_bc85__testmultiplegenomes.RAST.CDS.1057 or Carnobacterium_maltaromaticum_A41_bc85__testmultiplegenomes.RAST.CDS.1056 or Carnobacterium_maltaromaticum_A41_bc85__testmultiplegenomes.RAST.CDS.656.
- 2-Oxoglutarate + O-Phospho-L-serine ⇌ L-Glutamate + 3-Phosphohydroxypyruvate in the cytosol. 3 Phosphoserine 2 oxoglutarate aminotransferase (EC 2.6.1.52), encoded by Carnobacterium_maltaromaticum_A41_bc85__testmultiplegenomes.RAST.CDS.1055.
- ATP + L-Homoserine → ADP + H+ + O-Phospho-L-homoserine in the cytosol. ATP L homoserine O phosphotransferase (EC 2.7.1.39), encoded by Carnobacterium_maltaromaticum_A41_bc85__testmultiplegenomes.RAST.CDS.2716.
- H2O + O-Phospho-L-homoserine → Phosphate + L-Threonine in the cytosol. O phospho L homoserine phosphate lyase adding waterL threonine forming (EC 4.2.3.1, 4.2.99.2), encoded by Carnobacterium_maltaromaticum_A41_bc85__testmultiplegenomes.RAST.CDS.348.
- L-Threonine → Ammonium + 2-Oxobutanoate in the cytosol. L threonine ammonia lyase 2 oxobutanoate forming (EC 4.3.1.19), encoded by Carnobacterium_maltaromaticum_A41_bc85__testmultiplegenomes.RAST.CDS.4229 or Carnobacterium_maltaromaticum_A41_bc85__testmultiplegenomes.RAST.CDS.4230.
- Nicotinamide adenine dinucleotide + Choline ⇌ H+ + Nicotinamide adenine dinucleotide - reduced + Betaine aldehyde in the cytosol. R08557 (EC 1.1.1.1), encoded by Carnobacterium_maltaromaticum_A41_bc85__testmultiplegenomes.RAST.CDS.1774 or Carnobacterium_maltaromaticum_A41_bc85__testmultiplegenomes.RAST.CDS.2441 or Carnobacterium_maltaromaticum_A41_bc85__testmultiplegenomes.RAST.CDS.169 or Carnobacterium_maltaromaticum_A41_bc85__testmultiplegenomes.RAST.CDS.641 or Carnobacterium_maltaromaticum_A41_bc85__testmultiplegenomes.RAST.CDS.534.

Genes: Carnobacterium_maltaromaticum_A41_bc85__testmultiplegenomes.RAST.CDS.1747, Carnobacterium_maltaromaticum_A41_bc85__testmultiplegenomes.RAST.CDS.1750, Carnobacterium_maltaromaticum_A41_bc85__testmultiplegenomes.RAST.CDS.1748, Carnobacterium_maltaromaticum_A41_bc85__testmultiplegenomes.RAST.CDS.1749, Carnobacterium_maltaromaticum_A41_bc85__testmultiplegenomes.RAST.CDS.4230, Carnobacterium_maltaromaticum_A41_bc85__testmultiplegenomes.RAST.CDS.4229, Carnobacterium_maltaromaticum_A41_bc85__testmultiplegenomes.RAST.CDS.2707, Carnobacterium_maltaromaticum_A41_bc85__testmultiplegenomes.RAST.CDS.2708, Carnobacterium_maltaromaticum_A41_bc85__testmultiplegenomes.RAST.CDS.838, Carnobacterium_maltaromaticum_A41_bc85__testmultiplegenomes.RAST.CDS.252, Carnobacterium_maltaromaticum_A41_bc85__testmultiplegenomes.RAST.CDS.2021, Carnobacterium_maltaromaticum_A41_bc85__testmultiplegenomes.RAST.CDS.954, Carnobacterium_maltaromaticum_A41_bc85__testmultiplegenomes.RAST.CDS.86, Carnobacterium_maltaromaticum_A41_bc85__testmultiplegenomes.RAST.CDS.85, Carnobacterium_maltaromaticum_A41_bc85__testmultiplegenomes.RAST.CDS.1279, Carnobacterium_maltaromaticum_A41_bc85__testmultiplegenomes.RAST.CDS.1280, Carnobacterium_maltaromaticum_A41_bc85__testmultiplegenomes.RAST.CDS.348, Carnobacterium_maltaromaticum_A41_bc85__testmultiplegenomes.RAST.CDS.1057, Carnobacterium_maltaromaticum_A41_bc85__testmultiplegenomes.RAST.CDS.1056, Carnobacterium_maltaromaticum_A41_bc85__testmultiplegenomes.RAST.CDS.656, Carnobacterium_maltaromaticum_A41_bc85__testmultiplegenomes.RAST.CDS.2817, Carnobacterium_maltaromaticum_A41_bc85__testmultiplegenomes.RAST.CDS.2818, Carnobacterium_maltaromaticum_A41_bc85__testmultiplegenomes.RAST.CDS.2716, Carnobacterium_maltaromaticum_A41_bc85__testmultiplegenomes.RAST.CDS.2717, Carnobacterium_maltaromaticum_A41_bc85__testmultiplegenomes.RAST.CDS.1678, Carnobacterium_maltaromaticum_A41_bc85__testmultiplegenomes.RAST.CDS.1677, Carnobacterium_maltaromaticum_A41_bc85__testmultiplegenomes.RAST.CDS.1971, Carnobacterium_maltaromaticum_A41_bc85__testmultiplegenomes.RAST.CDS.1972, Carnobacterium_maltaromaticum_A41_bc85__testmultiplegenomes.RAST.CDS.1055, Carnobacterium_maltaromaticum_A41_bc85__testmultiplegenomes.RAST.CDS.1149, Carnobacterium_maltaromaticum_A41_bc85__testmultiplegenomes.RAST.CDS.1774, Carnobacterium_maltaromaticum_A41_bc85__testmultiplegenomes.RAST.CDS.2441, Carnobacterium_maltaromaticum_A41_bc85__testmultiplegenomes.RAST.CDS.169, Carnobacterium_maltaromaticum_A41_bc85__testmultiplegenomes.RAST.CDS.641, Carnobacterium_maltaromaticum_A41_bc85__testmultiplegenomes.RAST.CDS.534, Carnobacterium_maltaromaticum_A41_bc85__testmultiplegenomes.RAST.CDS.87